MetaCyc:NAD salvage pathway V (PNC V cycle) in an organism or community that the file does not name
Subsystem of Model Exported from COBRA Toolbox (emilpaulitz/PCM), a genome-scale metabolic model of an organism or community that the file does not name. It holds 4 reactions.

- H2O, water + H+, proton + Nicotinamide => Ammonia + Nicotinate in the chloroplast. nicotinamide amidohydrolase (EC 3.5.1.19), no gene assigned. Rhea 14545, 14546; KEGG R01268; MetaNetX MNXR101977. Evidence and GPR from Uniprot or BRENDA
- H2O, water + Adenosine 5-triphosphate + 5-Phosphoribosyl 1-pyrophosphate + Nicotinate => Adenosine 5-diphosphate + Orthophosphate + Diphosphate, Pyrophosphate + H+, proton + Nicotinic acid ribonucleotide in the chloroplast. 5-phospho-alpha-D-ribose 1-diphosphate:nicotinate ligase (ADP, diphosphate-forming) (EC 6.3.4.21), no gene assigned. Rhea 36163, 36164; KEGG R01724; MetaNetX MNXR188489. Evidence and GPR from Uniprot or BRENDA
- Adenosine 5-triphosphate + H+, proton + Nicotinic acid ribonucleotide => Diphosphate, Pyrophosphate + Deamino-NAD+ in the chloroplast. ATP:nicotinamide-nucleotide adenylyltransferase (EC 2.7.7.1, 2.7.7.18), no gene assigned. Rhea 22860, 22861; KEGG R03005; MetaNetX MNXR188513. Evidence and GPR from Uniprot or BRENDA
- H2O, water + Adenosine 5-triphosphate + Glutamine + Deamino-NAD+ => Nicotinamide adenine dinucleotide + Diphosphate, Pyrophosphate + Adenosine 5-monophosphate + Glutamate + H+, proton in the chloroplast. deamido-NAD+:L-glutamine amido-ligase (AMP-forming) (EC 6.3.5.1), no gene assigned. Rhea 24384, 24385; KEGG R00257; MetaNetX MNXR190938. Evidence and GPR from Uniprot or BRENDA